A KEGG organism pathway
Organism: Methylophilus sp. DW102 (Prokaryotes > Bacteria > Betaproteobacteria > Methylophilus)
Derived from the reference map by orthology, which does not show that the pathway is active here.
Only part of this genome's gene assignments is listed here.

## Reaction sequence 1
1. Malonyl-[acyl-carrier protein] => Malonyl-[acp] methyl ester. S-Adenosyl-L-methionine + Malonyl-[acyl-carrier protein] <=> S-Adenosyl-L-homocysteine + Malonyl-[acp] methyl ester (R09543, EC 2.1.1.197). Catalysed by malonyl-CoA O-methyltransferase: bioC (MTDW_23050).
2. Malonyl-[acp] methyl ester => 3-Ketoglutaryl-[acp] methyl ester. Malonyl-[acp] methyl ester + Malonyl-[acyl-carrier protein] <=> 3-Ketoglutaryl-[acp] methyl ester + CO2 + Acyl-carrier protein (R10115, EC 2.3.1.179, 2.3.1.41). Catalysed by 3-oxoacyl-[acyl-carrier-protein] synthase I: fabB (MTDW_16360); 3-oxoacyl-[acyl-carrier-protein] synthase II: fabF (MTDW_15230), fabF (MTDW_21790).
3. 3-Ketoglutaryl-[acp] methyl ester => 3-Hydroxyglutaryl-[acp] methyl ester. 3-Ketoglutaryl-[acp] methyl ester + NADPH + H+ <=> 3-Hydroxyglutaryl-[acp] methyl ester + NADP+ (R10116, EC 1.1.1.100). Catalysed by 3-oxoacyl-[acyl-carrier protein] reductase: MTDW_00070, fabG (MTDW_15250).
4. 3-Hydroxyglutaryl-[acp] methyl ester => Enoylglutaryl-[acp] methyl ester. 3-Hydroxyglutaryl-[acp] methyl ester <=> Enoylglutaryl-[acp] methyl ester + H2O (R10117, EC 4.2.1.59). Catalysed by 3-hydroxyacyl-[acyl-carrier-protein] dehydratase: fabZ (MTDW_17780).
5. Enoylglutaryl-[acp] methyl ester => Glutaryl-[acp] methyl ester. Enoylglutaryl-[acp] methyl ester + NADPH + H+ <=> Glutaryl-[acp] methyl ester + NADP+ (R10118, EC 1.3.1.10). Catalysed by enoyl-[acyl-carrier protein] reductase I: MTDW_14810.
6. Glutaryl-[acp] methyl ester => 3-Ketopimeloyl-[acp] methyl ester. Glutaryl-[acp] methyl ester + Malonyl-[acyl-carrier protein] <=> 3-Ketopimeloyl-[acp] methyl ester + CO2 + Acyl-carrier protein (R10119, EC 2.3.1.179, 2.3.1.41). Catalysed by 3-oxoacyl-[acyl-carrier-protein] synthase I: fabB; 3-oxoacyl-[acyl-carrier-protein] synthase II: fabF.
7. 3-Ketopimeloyl-[acp] methyl ester => 3-Hydroxypimeloyl-[acp] methyl ester. 3-Ketopimeloyl-[acp] methyl ester + NADPH + H+ <=> 3-Hydroxypimeloyl-[acp] methyl ester + NADP+ (R10120, EC 1.1.1.100). Catalysed by 3-oxoacyl-[acyl-carrier protein] reductase: MTDW_00070, fabG.
8. 3-Hydroxypimeloyl-[acp] methyl ester => Enoylpimeloyl-[acp] methyl ester. 3-Hydroxypimeloyl-[acp] methyl ester <=> Enoylpimeloyl-[acp] methyl ester + H2O (R10121, EC 4.2.1.59). Catalysed by 3-hydroxyacyl-[acyl-carrier-protein] dehydratase: fabZ.
9. Enoylpimeloyl-[acp] methyl ester => Pimeloyl-[acyl-carrier protein] methyl ester. Enoylpimeloyl-[acp] methyl ester + NADPH + H+ <=> Pimeloyl-[acyl-carrier protein] methyl ester + NADP+ (R10122, EC 1.3.1.10). Catalysed by enoyl-[acyl-carrier protein] reductase I: MTDW_14810.
10. Pimeloyl-[acyl-carrier protein] methyl ester => Pimeloyl-[acyl-carrier protein]. Pimeloyl-[acyl-carrier protein] methyl ester + H2O <=> Pimeloyl-[acyl-carrier protein] + Methanol (R09725, EC 3.1.1.85). Catalysed by pimeloyl-[acyl-carrier protein] methyl ester esterase: bioH (MTDW_23060).

## Reaction sequence 2
1. Pimeloyl-[acyl-carrier protein] => 8-Amino-7-oxononanoate. Pimeloyl-[acyl-carrier protein] + L-Alanine <=> 8-Amino-7-oxononanoate + Acyl-carrier protein + CO2 (R10124, EC 2.3.1.47). Catalysed by 8-amino-7-oxononanoate synthase: bioF (MTDW_23070).
2. New starting compound: Pimeloyl-CoA => 8-Amino-7-oxononanoate. Pimeloyl-CoA + L-Alanine <=> 8-Amino-7-oxononanoate + CoA + CO2 (R03210, EC 2.3.1.47). Catalysed by 8-amino-7-oxononanoate synthase: bioF.
3. 8-Amino-7-oxononanoate => 7,8-Diaminononanoate. S-Adenosyl-L-methionine + 8-Amino-7-oxononanoate <=> S-Adenosyl-4-methylthio-2-oxobutanoate + 7,8-Diaminononanoate (R03231, EC 2.6.1.62). Catalysed by adenosylmethionine---8-amino-7-oxononanoate aminotransferase: bioA (MTDW_04710).
4. 7,8-Diaminononanoate => Dethiobiotin. ATP + 7,8-Diaminononanoate + CO2 <=> ADP + Orthophosphate + Dethiobiotin (R03182, EC 6.3.3.3). Catalysed by dethiobiotin synthetase: bioD (MTDW_23040).
5. Dethiobiotin => Biotin. Dethiobiotin + Sulfur donor + 2 S-Adenosyl-L-methionine + 2 e- + 2 H+ <=> Biotin + 2 L-Methionine + 2 5'-Deoxyadenosine (R01078, EC 2.8.1.6). Catalysed by biotin synthase: bioB (MTDW_23080).

## Further reactions
8-Amino-7-(carboxyamino)nonanoate => Dethiobiotin. 8-Amino-7-(carboxyamino)nonanoate + ATP <=> Dethiobiotin + ADP + Orthophosphate (R12934, EC 6.3.3.3). Catalysed by dethiobiotin synthetase: bioD.
Biotin => Biotinyl-5'-AMP. ATP + Biotin <=> Diphosphate + Biotinyl-5'-AMP (R01074, EC 6.3.4.15). Catalysed by BirA family transcriptional regulator, biotin operon repressor / biotin---[acetyl-CoA-carboxylase] ligase: MTDW_09710.
Biotinyl-5'-AMP => Holo-[carboxylase]. Biotinyl-5'-AMP + Apo-[carboxylase] <=> AMP + Holo-[carboxylase] (R05145, EC 6.3.4.15). Catalysed by BirA family transcriptional regulator, biotin operon repressor / biotin---[acetyl-CoA-carboxylase] ligase: MTDW_09710.

Name of this pathway: Biotin metabolism - Methylophilus sp. DW102
KEGG pathway medz00780
Class: Metabolism > Metabolism of cofactors and vitamins

Biotin (vitamin H or vitamin B7) is the essential cofactor of biotin-dependent carboxylases, such as pyruvate carboxylase and acetyl-CoA carboxylase. Mammals cannot synthesize biotin, while in bacteria, fungi, and plants it is synthesized from pimelate thioester through different pathways. In E. coli and many organisms, pimelate thioester is derived from malonyl-ACP. The pathway starts with the methylation to malonyl-ACP methyl ester, followed by the fatty acid chain elongation cycle to form pimeloyl-ACP methyl ester, which is then demethylated to form pimeloyl-ACP. Pimeloyl-ACP is converted to biotin through the final four steps in the biotin bicyclic ring assembly, which are conserved among biotin-producing organisms. In B. subtilis, biotin is derived from pimeloyl-ACP formed by oxidative cleavage of long-chain acyl-ACPs. Some bacteria synthesize biotin from pimeloyl-CoA derived from pimelate. Biotin is covalently attached to biotin-dependent carboxylase by biotin protein ligase, also known as holocarboxylase synthase in mammals, to form an active holocarboxylase. After degradation of the biotinylated carboxylase into biocytin, it is further degraded by biotinidase to release free biotin, which is recycled in holocarboxylase synthesis. Biotin is catabolized by beta-oxidation of the valeric acid side chain or oxidation of sulfur in the heterocyclic ring.

## Modules complete in this genome
Biotin biosynthesis, pimeloyl-ACP/CoA => biotin (M00123)
Pimeloyl-ACP biosynthesis, BioC-BioH pathway, malonyl-ACP => pimeloyl-ACP (M00572)
